Carbon metabolism - Streptomyces laculatispora
KEGG pathway slai01200
Organism: Streptomyces laculatispora (Prokaryotes > Bacteria > Actinomycetota > Streptomyces)
Derived from the reference map by orthology, which does not show that the pathway is active here.
Only part of this genome's gene assignments is listed here.
Class: Pathway map

Carbon metabolism is the most basic aspect of life. This map presents an overall view of central carbon metabolism, where the number of carbons is shown for each compound denoted by a circle, excluding a cofactor (CoA, CoM, THF, or THMPT) that is replaced by an asterisk. The map contains carbon utilization pathways of glycolysis (map00010), pentose phosphate pathway (map00030), and citrate cycle (map00020), and six known carbon fixation pathways (map00710 and map00720) as well as some pathways of methane metabolism (map00680). The six carbon fixation pathways are: (1) reductive pentose phosphate cycle (Calvin cycle) in plants and cyanobacteria that perform oxygenic photosynthesis, (2) reductive citrate cycle in photosynthetic green sulfur bacteria and some chemolithoautotrophs, (3) 3-hydroxypropionate bi-cycle in photosynthetic green nonsulfur bacteria, two variants of 4-hydroxybutyrate pathways in Crenarchaeota called (4) hydroxypropionate-hydroxybutyrate cycle and (5) dicarboxylate-hydroxybutyrate cycle, and (6) reductive acetyl-CoA pathway in methanogenic bacteria.

Pentose phosphate pathway (Pentose phosphate cycle) (module M00004, complete in this genome)
1) beta-D-Glucose 6-phosphate => D-Glucono-1,5-lactone 6-phosphate. beta-D-Glucose 6-phosphate + NADP+ <=> D-Glucono-1,5-lactone 6-phosphate + NADPH + H+ (R02736, EC 1.1.1.363, 1.1.1.49). Catalysed by glucose-6-phosphate 1-dehydrogenase: zwf (P8A22_29685). Alternatively: beta-D-Glucose 6-phosphate + NAD+ <=> D-Glucono-1,5-lactone 6-phosphate + NADH + H+ (R10907, EC 1.1.1.363). Catalysed by glucose-6-phosphate 1-dehydrogenase: zwf.
2) D-Glucono-1,5-lactone 6-phosphate => 6-Phospho-D-gluconate. D-Glucono-1,5-lactone 6-phosphate + H2O <=> 6-Phospho-D-gluconate (R02035, EC 3.1.1.31). Catalysed by 6-phosphogluconolactonase: pgl (P8A22_29675).
3) 6-Phospho-D-gluconate => D-Ribulose 5-phosphate. 6-Phospho-D-gluconate + NADP+ <=> D-Ribulose 5-phosphate + CO2 + NADPH + H+ (R01528, EC 1.1.1.44). Catalysed by 6-phosphogluconate dehydrogenase: gndA (P8A22_03250), gnd (P8A22_19635). Alternatively: 6-Phospho-D-gluconate + NAD+ <=> D-Ribulose 5-phosphate + CO2 + NADH + H+ (R10221, EC 1.1.1.343). Catalysed by 6-phosphogluconate dehydrogenase: gndA, gnd.
4) D-Ribulose 5-phosphate <=> D-Xylulose 5-phosphate (R01529, EC 5.1.3.1). Catalysed by ribulose-phosphate 3-epimerase: rpe (P8A22_32695).
5) From the product of step 3: D-Ribulose 5-phosphate <=> D-Ribose 5-phosphate. D-Ribose 5-phosphate <=> D-Ribulose 5-phosphate (R01056, EC 5.3.1.6). Catalysed by ribose 5-phosphate isomerase B: P8A22_26180.
6) D-Ribose 5-phosphate + D-Xylulose 5-phosphate <=> Sedoheptulose 7-phosphate + D-Glyceraldehyde 3-phosphate. Sedoheptulose 7-phosphate + D-Glyceraldehyde 3-phosphate <=> D-Ribose 5-phosphate + D-Xylulose 5-phosphate (R01641, EC 2.2.1.1). Catalysed by transketolase: tkt (P8A22_29695).
7) Sedoheptulose 7-phosphate + D-Glyceraldehyde 3-phosphate <=> D-Erythrose 4-phosphate + D-Fructose 6-phosphate (R08575, EC 2.2.1.2). Catalysed by transaldolase: tal (P8A22_29690).
8) D-Erythrose 4-phosphate + D-Xylulose 5-phosphate <=> D-Fructose 6-phosphate + D-Glyceraldehyde 3-phosphate. D-Fructose 6-phosphate + D-Glyceraldehyde 3-phosphate <=> D-Erythrose 4-phosphate + D-Xylulose 5-phosphate (R01067, EC 2.2.1.1). Catalysed by transketolase: tkt.
9) D-Fructose 6-phosphate <=> alpha-D-Glucose 6-phosphate. alpha-D-Glucose 6-phosphate <=> D-Fructose 6-phosphate (R13199, EC 5.3.1.9). Catalysed by glucose-6-phosphate isomerase: pgi (P8A22_29660).
10) alpha-D-Glucose 6-phosphate <=> beta-D-Glucose 6-phosphate (R02739, EC 5.3.1.9). Catalysed by glucose-6-phosphate isomerase: pgi.

Glycolysis (Embden-Meyerhof pathway), glucose => pyruvate (module M00001, complete in this genome)
1) alpha-D-Glucose => alpha-D-Glucose 6-phosphate. ATP + alpha-D-Glucose <=> ADP + alpha-D-Glucose 6-phosphate (R01786, EC 2.7.1.2). Catalysed by glucokinase: P8A22_06375, P8A22_07170, P8A22_17495, P8A22_28600, P8A22_35080.
2) alpha-D-Glucose 6-phosphate <=> D-Fructose 6-phosphate. Reaction R13199 (pgi), as in step 9 of module M00004.
3) D-Fructose 6-phosphate => D-Fructose 1,6-bisphosphate. ATP + D-Fructose 6-phosphate <=> ADP + D-Fructose 1,6-bisphosphate (R00756, EC 2.7.1.11). Catalysed by ATP-dependent phosphofructokinase / diphosphate-dependent phosphofructokinase: P8A22_28635, P8A22_34285.
4) D-Fructose 1,6-bisphosphate <=> Glycerone phosphate + D-Glyceraldehyde 3-phosphate. Reaction R01068.
5) Glycerone phosphate <=> D-Glyceraldehyde 3-phosphate. D-Glyceraldehyde 3-phosphate <=> Glycerone phosphate (R01015, EC 5.3.1.1). Catalysed by triosephosphate isomerase (TIM): tpiA (P8A22_29645).
6) D-Glyceraldehyde 3-phosphate <=> 3-Phospho-D-glyceroyl phosphate. D-Glyceraldehyde 3-phosphate + Orthophosphate + NAD+ <=> 3-Phospho-D-glyceroyl phosphate + NADH + H+ (R01061, EC 1.2.1.12). Catalysed by glyceraldehyde 3-phosphate dehydrogenase (phosphorylating): gap (P8A22_29635).
7) 3-Phospho-D-glyceroyl phosphate <=> 3-Phospho-D-glycerate. Reaction R01512.
8) 3-Phospho-D-glycerate <=> 2-Phospho-D-glycerate. Reaction R01518.
9) 2-Phospho-D-glycerate <=> Phosphoenolpyruvate. 2-Phospho-D-glycerate <=> Phosphoenolpyruvate + H2O (R00658, EC 4.2.1.11). Catalysed by enolase 1/2/3: eno (P8A22_23680).
10) Phosphoenolpyruvate => Pyruvate. ATP + Pyruvate <=> ADP + Phosphoenolpyruvate (R00200, EC 2.7.1.40). Catalysed by pyruvate kinase: pyk (P8A22_11670), pyk (P8A22_29295).

Citrate cycle, second carbon oxidation, 2-oxoglutarate => oxaloacetate (module M00011, complete in this genome)
1) 2-Oxoglutarate + Enzyme N6-(lipoyl)lysine => [Dihydrolipoyllysine-residue succinyltransferase] S-succinyldihydrolipoyllysine. 2-Oxoglutarate + Thiamin diphosphate <=> 3-Carboxy-1-hydroxypropyl-ThPP + CO2 (R00621, EC 1.2.4.2). Catalysed by multifunctional 2-oxoglutarate metabolism enzyme: P8A22_12285. Then: 3-Carboxy-1-hydroxypropyl-ThPP + Enzyme N6-(lipoyl)lysine <=> [Dihydrolipoyllysine-residue succinyltransferase] S-succinyldihydrolipoyllysine + Thiamin diphosphate (R03316, EC 1.2.4.2). Catalysed by multifunctional 2-oxoglutarate metabolism enzyme: P8A22_12285. Alternatively: 2-Oxoglutarate + Enzyme N6-(lipoyl)lysine <=> [Dihydrolipoyllysine-residue succinyltransferase] S-succinyldihydrolipoyllysine + CO2 (R01700, EC 1.2.4.2). Catalysed by multifunctional 2-oxoglutarate metabolism enzyme: P8A22_12285.
2) [Dihydrolipoyllysine-residue succinyltransferase] S-succinyldihydrolipoyllysine => Succinyl-CoA + Enzyme N6-(dihydrolipoyl)lysine. Succinyl-CoA + Enzyme N6-(dihydrolipoyl)lysine <=> CoA + [Dihydrolipoyllysine-residue succinyltransferase] S-succinyldihydrolipoyllysine (R02570, EC 2.3.1.61). Catalysed by multifunctional 2-oxoglutarate metabolism enzyme: P8A22_12285.
3) Enzyme N6-(dihydrolipoyl)lysine => Enzyme N6-(lipoyl)lysine. Enzyme N6-(dihydrolipoyl)lysine + NAD+ <=> Enzyme N6-(lipoyl)lysine + NADH + H+ (R07618, EC 1.8.1.4). Catalysed by dihydrolipoyl dehydrogenase: lpdA (P8A22_28335).
* Alternative to steps 1-2: 2-Oxoglutarate <=> Succinyl-CoA. 2 Reduced ferredoxin + Succinyl-CoA + CO2 + 2 H+ <=> 2 Oxidized ferredoxin + 2-Oxoglutarate + CoA (R01197, EC 1.2.7.11, 1.2.7.3). Catalysed by 2-oxoglutarate/2-oxoacid ferredoxin oxidoreductase subunit alpha: P8A22_15990; 2-oxoglutarate/2-oxoacid ferredoxin oxidoreductase subunit beta: P8A22_15995.
4) Succinyl-CoA <=> Succinate. ATP + Succinate + CoA <=> ADP + Orthophosphate + Succinyl-CoA (R00405, EC 6.2.1.5). Catalysed by succinyl-CoA synthetase alpha subunit: sucD (P8A22_14980); succinyl-CoA synthetase beta subunit: sucC (P8A22_14985).
5) Succinate <=> Fumarate. Reaction R02164.
6) Fumarate <=> (S)-Malate. (S)-Malate <=> Fumarate + H2O (R01082, EC 4.2.1.2). Catalysed by fumarate hydratase, class II: P8A22_13675.
7) (S)-Malate <=> Oxaloacetate. (S)-Malate + NAD+ <=> Oxaloacetate + NADH + H+ (R00342, EC 1.1.1.37). Catalysed by malate dehydrogenase: P8A22_14930.

Glycine cleavage system (module M00621, complete in this genome)
1) Glycine + Lipoylprotein <=> [Protein]-S8-aminomethyldihydrolipoyllysine + CO2 (R03425, EC 1.4.4.2). Catalysed by glycine cleavage system P protein (glycine dehydrogenase): gcvP (P8A22_33210).
2) [Protein]-S8-aminomethyldihydrolipoyllysine + Tetrahydrofolate <=> Dihydrolipoylprotein + 5,10-Methylenetetrahydrofolate + Ammonia (R04125, EC 2.1.2.10). Catalysed by glycine cleavage system T protein (aminomethyltransferase): gcvT (P8A22_11250).
3) Dihydrolipoylprotein => Lipoylprotein. Dihydrolipoylprotein + NAD+ <=> Lipoylprotein + NADH + H+ (R03815, EC 1.8.1.4). Catalysed by dihydrolipoyl dehydrogenase: lpdA.
4) From the substrate of step 2: Glycine + Tetrahydrofolate => Ammonia + 5,10-Methylenetetrahydrofolate. Glycine + Tetrahydrofolate + NAD+ <=> 5,10-Methylenetetrahydrofolate + Ammonia + CO2 + NADH + H+ (R01221, EC 1.4.1.27). Catalysed by glycine cleavage system P protein (glycine dehydrogenase): gcvP; dihydrolipoyl dehydrogenase: lpdA; glycine cleavage system T protein (aminomethyltransferase): gcvT; glycine cleavage system H protein: gcvH (P8A22_11255).

Serine biosynthesis, glycerate-3P => serine (module M00020, complete in this genome)
1) 3-Phospho-D-glycerate => 3-Phosphonooxypyruvate. 3-Phospho-D-glycerate + NAD+ <=> 3-Phosphonooxypyruvate + NADH + H+ (R01513, EC 1.1.1.95). Catalysed by D-3-phosphoglycerate dehydrogenase / 2-oxoglutarate reductase: serA (P8A22_11030).
2) 3-Phosphonooxypyruvate => O-Phospho-L-serine. O-Phospho-L-serine + 2-Oxoglutarate <=> 3-Phosphonooxypyruvate + L-Glutamate (R04173, EC 2.6.1.52). Catalysed by phosphoserine aminotransferase: serC (P8A22_16885).
3) O-Phospho-L-serine => L-Serine. O-Phospho-L-serine + H2O <=> L-Serine + Orthophosphate (R00582, EC 3.1.3.3). Catalysed by phosphoserine phosphatase: serB (P8A22_30445).

Citrate cycle, first carbon oxidation, oxaloacetate => 2-oxoglutarate (module M00010, complete in this genome)
1) Oxaloacetate + Acetyl-CoA <=> Citrate. Citrate + CoA <=> Acetyl-CoA + H2O + Oxaloacetate (R00351, EC 2.3.3.1). Catalysed by citrate synthase: P8A22_09395.
2) Citrate => Isocitrate. Citrate <=> cis-Aconitate + H2O (R01325, EC 4.2.1.3). Catalysed by aconitate hydratase A / 2-methylisocitrate dehydratase: acnA (P8A22_08010). Then: Isocitrate <=> cis-Aconitate + H2O (R01900, EC 4.2.1.3). Catalysed by aconitate hydratase A / 2-methylisocitrate dehydratase: acnA. Alternatively: Citrate <=> Isocitrate (R01324, EC 4.2.1.3). Catalysed by aconitate hydratase A / 2-methylisocitrate dehydratase: acnA.
3) Isocitrate => 2-Oxoglutarate. Reaction R01899 then R00268 or R00267 or R00709.

Propanoyl-CoA metabolism, propanoyl-CoA => succinyl-CoA (module M00741, partly present)
1) Propanoyl-CoA => (S)-Methylmalonyl-CoA. ATP + Propanoyl-CoA + HCO3- <=> ADP + Orthophosphate + (S)-Methylmalonyl-CoA (R01859, EC 6.4.1.3). Catalysed by propionyl-CoA/long-chain acyl-CoA carboxylase carboxyl transferase subunit: P8A22_14270; acyl-CoA carboxylase epsilon subunit: P8A22_14275.
2) (S)-Methylmalonyl-CoA => (R)-Methylmalonyl-CoA. (R)-Methylmalonyl-CoA <=> (S)-Methylmalonyl-CoA (R02765, EC 5.1.99.1). Catalysed by methylmalonyl-CoA/ethylmalonyl-CoA epimerase: mce (P8A22_11810).
3) (R)-Methylmalonyl-CoA <=> Succinyl-CoA (R00833, EC 5.4.99.2). Catalysed by methylmalonyl-CoA mutase: scpA (P8A22_36200), mutA (P8A22_36205).

C4-dicarboxylic acid cycle, NADP - malic enzyme type (module M00172, partly present)
1) Phosphoenolpyruvate => Oxaloacetate. Orthophosphate + Oxaloacetate <=> H2O + Phosphoenolpyruvate + CO2 (R00345, EC 4.1.1.31). Catalysed by phosphoenolpyruvate carboxylase: ppc (P8A22_23435).
2) Oxaloacetate <=> (S)-Malate. Reaction R00343.
3) (S)-Malate <=> Pyruvate + CO2. Reaction R00216.
4) Pyruvate => Phosphoenolpyruvate. ATP + Pyruvate + Orthophosphate <=> AMP + Phosphoenolpyruvate + Diphosphate (R00206, EC 2.7.9.1). Catalysed by pyruvate, orthophosphate dikinase: ppdK (P8A22_26790).

Further reactions
* Acetoacetyl-CoA <=> Acetyl-CoA. 2 Acetyl-CoA <=> CoA + Acetoacetyl-CoA (R00238, EC 2.3.1.9). Catalysed by acetyl-CoA C-acetyltransferase: P8A22_04280, P8A22_07185, P8A22_11805, P8A22_22600, P8A22_23795, P8A22_27450, P8A22_33555, P8A22_36865.
* Acetyl-CoA <=> Pyruvate. 2 Reduced ferredoxin + Acetyl-CoA + CO2 + 2 H+ <=> 2 Oxidized ferredoxin + Pyruvate + CoA (R01196, EC 1.2.7.11). Catalysed by 2-oxoglutarate/2-oxoacid ferredoxin oxidoreductase subunit alpha: P8A22_15990; 2-oxoglutarate/2-oxoacid ferredoxin oxidoreductase subunit beta: P8A22_15995.
* (2S)-Ethylmalonyl-CoA <=> (2R)-Ethylmalonyl-CoA (R09979, EC 5.1.99.1). Catalysed by methylmalonyl-CoA/ethylmalonyl-CoA epimerase: mce.
* D-Fructose 1,6-bisphosphate => D-Fructose 6-phosphate. D-Fructose 1,6-bisphosphate + H2O <=> D-Fructose 6-phosphate + Orthophosphate (R00762, EC 3.1.3.11). Catalysed by fructose-1,6-bisphosphatase II: glpX (P8A22_13635).
* Glycine => L-Serine. 5,10-Methylenetetrahydrofolate + Glycine + H2O <=> Tetrahydrofolate + L-Serine (R00945, EC 2.1.2.1). Catalysed by glycine hydroxymethyltransferase: glyA (P8A22_11260), glyA (P8A22_11975).
* (S)-Malate <=> Pyruvate. (S)-Malate + NAD+ <=> Pyruvate + CO2 + NADH + H+ (R00214, EC 1.1.1.38). Catalysed by malate dehydrogenase (oxaloacetate-decarboxylating): P8A22_12390, P8A22_24435.
* Acetyl phosphate <=> Acetyl-CoA. Acetyl-CoA + Orthophosphate <=> CoA + Acetyl phosphate (R00230, EC 2.3.1.8). Catalysed by phosphate acetyltransferase: pta (P8A22_11660).
* (Z)-But-2-ene-1,2,3-tricarboxylate <=> (2S,3R)-3-Hydroxybutane-1,2,3-tricarboxylate. (2S,3R)-3-Hydroxybutane-1,2,3-tricarboxylate <=> (Z)-But-2-ene-1,2,3-tricarboxylate + H2O (R04425, EC 4.2.1.99). Catalysed by aconitate hydratase A / 2-methylisocitrate dehydratase: acnA.
* (S)-Malate <=> Acetyl-CoA + Glyoxylate. (S)-Malate + CoA <=> Acetyl-CoA + H2O + Glyoxylate (R00472, EC 2.3.3.9). Catalysed by malate synthase: aceB (P8A22_06560).
* Pyruvate => Acetyl-CoA. Pyruvate + CoA + NAD+ <=> Acetyl-CoA + CO2 + NADH + H+ (R00209, EC 1.2.1.104). Catalysed by pyruvate dehydrogenase E1 component: aceE (P8A22_27220), aceE (P8A22_28320); dihydrolipoyl dehydrogenase: lpdA; pyruvate dehydrogenase E2 component (dihydrolipoyllysine-residue acetyltransferase): sucB (P8A22_28330).
* Crotonoyl-CoA => Butanoyl-CoA. Butanoyl-CoA + NADP+ <=> Crotonoyl-CoA + NADPH + H+ (R09738, EC 1.3.1.86). Catalysed by crotonyl-CoA reductase: ccrA (P8A22_05560).
* 2-Oxoglutarate => Succinyl-CoA. 2-Oxoglutarate + CoA + NAD+ <=> Succinyl-CoA + CO2 + NADH + H+ (R08549, EC 1.2.1.105). Catalysed by dihydrolipoyl dehydrogenase: lpdA; multifunctional 2-oxoglutarate metabolism enzyme: P8A22_12285.
* alpha-D-Glucose 6-phosphate <=> beta-D-Fructose 6-phosphate (R02740, EC 5.3.1.9). Catalysed by glucose-6-phosphate isomerase: pgi.
* L-Serine => Ammonia + Pyruvate. L-Serine <=> Pyruvate + Ammonia (R00220, EC 4.3.1.19). Catalysed by threonine dehydratase: ilvA (P8A22_14140).
* D-Gluconic acid => 6-Phospho-D-gluconate. ATP + D-Gluconic acid <=> ADP + 6-Phospho-D-gluconate (R01737, EC 2.7.1.12). Catalysed by gluconokinase: P8A22_31345.
* Formaldehyde => Formate. S-(Hydroxymethyl)glutathione + NAD+ <=> S-Formylglutathione + NADH + H+ (R06983, EC 1.1.1.284). Catalysed by S-(hydroxymethyl)glutathione dehydrogenase / alcohol dehydrogenase: P8A22_27745.

Modules complete in this genome
* Serine biosynthesis, glycerate-3P => serine (M00020)
* Citrate cycle, first carbon oxidation, oxaloacetate => 2-oxoglutarate (M00010)
* Citrate cycle, second carbon oxidation, 2-oxoglutarate => oxaloacetate (M00011)
* Glycolysis, core module involving three-carbon compounds (M00002)
* Pentose phosphate pathway (Pentose phosphate cycle) (M00004)
* Pentose phosphate pathway, oxidative phase, glucose-6P => ribulose-5P (M00006)
* Glycolysis (Embden-Meyerhof pathway), glucose => pyruvate (M00001)
* Pentose phosphate pathway, non-oxidative phase, fructose-6P => ribose-5P (M00007)
* Glycine cleavage system (M00621)
* Phosphate acetyltransferase-acetate kinase pathway, acetyl-CoA => acetate (M00579)
* CAM (Crassulacean acid metabolism), dark (M00168)
* Pyruvate oxidation, pyruvate => acetyl-CoA (M00307)
